Mannan Metabolism in an organism or community that the file does not name
Subsystem of universal_model_io (krotlkpt/D_glgC_FBA), a genome-scale metabolic model of an organism or community that the file does not name. It holds 13 reactions.
The model file names no subsystems; reactions are grouped by the subsystem or pathway that their identifiers have in BiGG, VMH, KEGG or MetaCyc, so a group may be only a fragment of its pathway.

reaction | equation | compartment | EC | gene rule | PMID
GALMAN6: Hydrolysis of galactomannan | Galactomannan(n=6 repeat units mannose, alpha-1,4 man) + 5 H2O -> 2 D-Galactose + 4 D-Mannose | cytosol | - | - | -
GALMAN600a_e: Hydrolysis of galactomannan (extracellular) | Galactomannan (n=600 repeat units mannose, alpha-1,4 man) + 149 H2O -> 150 Galactomannan(n=4 repeat units mannose, alpha-1,4 man) | extracellular space | - | - | -
GALMAN600b_e: Hydrolysis of galactomannan (extracellular) | Galactomannan (n=600 repeat units mannose, alpha-1,4 man) + 99 H2O -> 100 Galactomannan(n=6 repeat units mannose, alpha-1,4 man) | extracellular space | - | - | -
GLCMAN600b_e: Hydrolysis of glucomannan (extracellular) | Glucomannan (n=600 repeat units, glc beta-1,4 man) + 99 H2O -> 100 Glucomannan (n=6 repeat units, glc beta-1,4 man) | extracellular space | - | - | -
GLCMAN600c_e: Hydrolysis of glucomannan (extracellular) | Glucomannan (n=600 repeat units, glc beta-1,4 man) + 124 H2O -> 75 Glucomannan (n=4 repeat units, glc beta-1,4 man) + 50 Glucomannan (n=6 repeat units, glc beta-1,4 man) | extracellular space | - | - | -
GALMAN4: Hydrolysis of galactomannan | Galactomannan(n=4 repeat units mannose, alpha-1,4 man) + 3 H2O -> D-Galactose + 3 D-Mannose | cytosol | - | - | -
GALMAN600c_e: Hydrolysis of galactomannan (extracellular) | Galactomannan (n=600 repeat units mannose, alpha-1,4 man) + 124 H2O -> 75 Galactomannan(n=4 repeat units mannose, alpha-1,4 man) + 50 Galactomannan(n=6 repeat units mannose, alpha-1,4 man) | extracellular space | - | - | -
GLCMAN4: Hydrolysis of glucomannan | Glucomannan (n=4 repeat units, glc beta-1,4 man) + 3 H2O -> D-Glucose + 3 D-Mannose | cytosol | - | - | -
GLCMAN6: Hydrolysis of glucomannan | Glucomannan (n=6 repeat units, glc beta-1,4 man) + 5 H2O -> 2 D-Glucose + 4 D-Mannose | cytosol | - | - | -
GLCMAN600a_e: Hydrolysis of glucomannan (extracellular) | Glucomannan (n=600 repeat units, glc beta-1,4 man) + 149 H2O -> 150 Glucomannan (n=4 repeat units, glc beta-1,4 man) | extracellular space | - | - | -
MANA3: Mannase | H2O + Mannotetraose -> D-Mannose + Mannotriose (beta-1,4) | cytosol | - | - | -
MANA2: Mannase | H2O + Mannotriose (beta-1,4) -> D-Mannose + Mannobiose (beta-1,4) | cytosol | - | - | -
MANA1: Mannase | H2O + Mannobiose (beta-1,4) -> 2 D-Mannose | cytosol | - | - | -